One subsystem of Ectocarpus_orthofinder (natJimenez/eukaryo_methods), a genome-scale metabolic model of an organism or community that the file does not name: 25 reactions and 20 genes.

1. malate synthase, mitochondrial, EC 2.3.3.9
   Acetyl-CoA + Glyoxylate + H2O => CoA + H+ + L-Malate  (mitochondria)
   Genes: CBN75377.1

2. malate synthase, glyoxysomal
   Acetyl-CoA + Glyoxylate + H2O => CoA + H+ + L-Malate  (glyoxysome)
   Genes: CBN75377.1

3. aspartate aminotransferase
   2-Oxoglutarate + L-Aspartate <=> L-Glutamate + Oxaloacetate  (cytosol)
   Genes: CBN75546.1

4. phosphoenolpyruvate carboxykinase, EC 4.1.1.49
   ATP + Oxaloacetate => ADP + CO2 + Phosphoenolpyruvate  (cytosol)
   Genes: CBJ26625.1

5. (R)-Lactaldehyde:NAD+ oxidoreductase
   (R)-Lactaldehyde + NAD+ <=> Methylglyoxal + NADH + H+  (cytosol)
   Genes: CBN79054.1 and CBN77946.1

6. Lactoylglutathione lyase, EC 4.4.1.5
   Reduced glutathione + Methylglyoxal => (R)-S-Lactoylglutathione  (cytosol)
   Genes: (CBJ26080.1) or (CBN74521.1)

7. Acetaldehyde dehydrogenase (acetylating), EC 1.2.1.10
   Acetaldehyde + CoA + NAD+ => Acetyl-CoA + H+ + NADH  (cytosol)
   Genes: CBJ30835.1

8. Acetyl-CoA C-acetyltransferase
   2 Acetyl-CoA => Acetoacetyl-CoA + CoA  (cytosol)
   Genes: CBJ28102.1

9. acetaldehyde-CoA dehydrogenase
   Acetyl-CoA + 2 NADH + 2 H+ => CoA + Ethanol + 2 NAD+  (cytosol)
   Genes: (CBJ30835.1) or (CBJ30835.1)

10. Acetaldehyde dehydrogenase (acetylating), chloroplast, EC 1.2.1.10
   Acetaldehyde + CoA + NAD+ => Acetyl-CoA + H+ + NADH  (chloroplast)
   Genes: CBJ30835.1

11. malate synthase, chloroplast, EC 2.3.3.9
   Acetyl-CoA + Glyoxylate + H2O => CoA + H+ + L-Malate  (chloroplast)
   Genes: CBN75377.1

12. malate dehydrogenase (oxaloacetate decarboxylating) (NADP+), EC 1.1.1.40
   L-Malate + NADP+ <=> CO2 + NADPH + Pyruvate  (chloroplast)
   Genes: (CBJ25596.1) or (CBJ25596.1)

13. 2-isopropylmalate synthase, chloroplast, EC 2.3.3.13
   3-Methyl-2-oxobutanoate + Acetyl-CoA + H2O => 3-Carboxy-3-hydroxy-4-methylpentanoate + CoA + H+  (chloroplast)
   Genes: (CBN74373.1) or (CBN74373.1)

14. acetaldehyde-CoA dehydrogenase, mitochondrial
   Acetyl-CoA + 2 NADH + 2 H+ => CoA + Ethanol + 2 NAD+  (mitochondria)
   Genes: (CBJ30835.1) or (CBJ30835.1)

15. alcohol dehydrogenase (ethanol, NADP), chloroplast, EC 1.1.1.1, 1.1.1.184, 1.1.1.2
   Acetaldehyde + H+ + NADPH => Ethanol + NADP+  (chloroplast)
   Genes: CBJ30928.1

16. alcohol dehydrogenase (ethanol, NADP)
   Acetaldehyde + H+ + NADPH => Ethanol + NADP+  (cytosol)
   Genes: CBJ30928.1

17. alcohol dehydrogenase (ethanol: NAD)
   Acetaldehyde + H+ + NADH => Ethanol + NAD+  (cytosol)
   Genes: (CBJ30835.1) or (CBJ30835.1) or (CBJ30835.1)

18. alcohol dehydrogenase (ethanol: NAD), mitochondrial
   Acetaldehyde + H+ + NADH => Ethanol + NAD+  (mitochondria)
   Genes: (CBJ30835.1) or (CBJ30835.1) or (CBJ30835.1)

19. Hydroxyacylglutathione hydrolase, EC 3.1.2.6
   H2O + (R)-S-Lactoylglutathione => Reduced glutathione + H+ + D-Lactate  (mitochondria)
   Genes: CBJ28354.1

20. D-lactate dehydrogenase, EC 1.1.1.28
   D-Lactate + NAD+ <=> H+ + NADH + Pyruvate  (mitochondria)
   Genes: CBJ30257.1

21. D-lactate dehydrogenase (cytochrome)
   2 Ferricytochrome c + D-Lactate => 2 Ferrocytochrome c + 2 H+ + Pyruvate  (mitochondria)
   Genes: (CBJ48765.1 and CBJ31344.1) or (CBJ48765.1 and CBJ25498.1) or (CBJ31344.1 and CBN79314.1) or (CBJ25498.1 and CBN79314.1)

22. (R)-Lactaldehyde:NAD+ oxidoreductase (glutathione-formylating)
   (R)-Lactaldehyde + Reduced glutathione + NAD+ => (R)-S-Lactoylglutathione + NADH + H+  (cytosol)
   Genes: CBJ48774.1

23. L-lactate dehydrogenase (cytochrome)
   2 Ferricytochrome c + L-Lactate => 2 Ferrocytochrome c + 2 H+ + Pyruvate  (mitochondria)
   Genes: (CBJ31038.1 and CBJ31344.1) or (CBJ31038.1 and CBJ25498.1) or (CBJ31038.1 and CBJ31344.1) or (CBJ31038.1 and CBJ25498.1)

24. L-Lactate dehydrogenase (ferricytochrome)
   2 Ferricytochrome c + L-Lactate => 2 Ferrocytochrome c + 2 H+ + Pyruvate  (glyoxysome)
   Genes: (CBJ31038.1) or (CBJ31038.1)

25. phosphoenolpyruvate carboxykinase, mitochondria, EC 4.1.1.49
   ATP + Oxaloacetate => ADP + CO2 + Phosphoenolpyruvate  (mitochondria)
   Genes: CBJ26625.1

Subsystem: Pyruvate metabolism